One subsystem of MegaModel for ASV01281;seqs=8341;samples=151 from 1 members (ModelSEED/MicrobiomeNotebooks), a genome-scale metabolic model of Eubacterium ventriosum ATCC 27560: 11 reactions and 10 genes.
The model file names no subsystems; reactions are grouped by the subsystem or pathway that their identifiers have in BiGG, VMH, KEGG or MetaCyc, so a group may be only a fragment of its pathway.

1. histidinol-phosphatase, EC 3.1.3.15
   L-Histidinol phosphate + H2O → L-Histidinol + phosphate  (cytosol)
   Genes: 411463.4.2424_11.peg

2. histidinol dehydrogenase, EC 1.1.1.23
   L-Histidinol + H2O + 2 NAD+ → 3 H+ + L-histidine + 2 NADH  (cytosol)
   Genes: 411463.4.24_15.peg

3. L-histidinol:NAD+ oxidoreductase
   L-Histidinol + NAD+ ⇌ L-Histidinal + H+ + NADH  (cytosol)
   Genes: 411463.4.peg.24

4. L-histidinal:NAD+ oxidoreductase
   H2O + L-Histidinal + NAD+ → 2 H+ + L-histidine + NADH  (cytosol)
   Genes: 411463.4.peg.24

5. Phosphoribosylpyrophosphate Synthetase, EC 2.7.6.1
   ATP + alpha-D-Ribose 5-phosphate ⇌ AMP + H+ + 5-Phospho-alpha-D-ribose 1-diphosphate  (cytosol)
   Genes: 411463.4.peg.1689

6. ATP phosphoribosyltransferase, EC 2.4.2.17
   ATP + 5-Phospho-alpha-D-ribose 1-diphosphate → 1-(5-Phosphoribosyl)-ATP + Diphosphate  (cytosol)
   Genes: 411463.4.25_1.peg or 411463.4.26_2.peg

7. phosphoribosyl-ATP pyrophosphatase, EC 3.6.1.31
   H2O + 1-(5-Phosphoribosyl)-ATP → H+ + Diphosphate + 1-(5-Phosphoribosyl)-AMP  (cytosol)
   Genes: 411463.4.22_5_4.peg

8. phosphoribosyl-AMP cyclohydrolase, EC 3.5.4.19
   1-(5-Phosphoribosyl)-AMP + H2O → 1-(5-Phosphoribosyl)-5-[(5-phosphoribosylamino)methylideneamino]imidazole-4-carboxamide  (cytosol)
   Genes: 411463.4.22_5_4.peg

9. 1-(5-phosphoribosyl)-5-[(5-phosphoribosylamino)methylideneamino)imidazole-4-carboxamide isomerase, EC 5.3.1.16
   1-(5-Phosphoribosyl)-5-[(5-phosphoribosylamino)methylideneamino]imidazole-4-carboxamide ⇌ 5-[(5-phospho-1-deoxyribulos-1-ylamino)methylideneamino]-1-(5-phosphoribosyl)imidazole-4-carboxamide  (cytosol)
   Genes: 411463.4.2527_6.peg

10. Imidazole-glycerol-3-phosphate synthase, EC 2.4.2.-
   5-[(5-phospho-1-deoxyribulos-1-ylamino)methylideneamino]-1-(5-phosphoribosyl)imidazole-4-carboxamide + L-glutamine → D-erythro-1-(Imidazol-4-yl)glycerol 3-phosphate + 5-Amino-1-(5-Phospho-D-ribosyl)imidazole-4-carboxamide + L-glutamate + H+  (cytosol)
   Genes: 411463.4.1392_7.peg

11. imidazoleglycerol-phosphate dehydratase, EC 4.2.1.19
   D-erythro-1-(Imidazol-4-yl)glycerol 3-phosphate → H2O + 3-(Imidazol-4-yl)-2-oxopropyl phosphate  (cytosol)
   Genes: 411463.4.23_8.peg

Subsystem: Histidine metabolism